Terpenoid backbone biosynthesis - Rickettsia amblyommatis GAT-30V
KEGG pathway ram00900
Organism: Rickettsia amblyommatis GAT-30V (Prokaryotes > Bacteria > Alphaproteobacteria > Rickettsia)
Genes are placed on KEGG's reference pathway by orthology. The organism may not use every step.
Class: Metabolism > Metabolism of terpenoids and polyketides

Reactions
- Acetyl-CoA <=> Acetoacetyl-CoA. 2 Acetyl-CoA <=> CoA + Acetoacetyl-CoA (R00238, EC 2.3.1.9). Catalysed by acetyl-CoA C-acetyltransferase: MCE_07270.
- trans-Anhydromevalonate 5-phosphate => Isopentenyl phosphate. trans-Anhydromevalonate 5-phosphate <=> Isopentenyl phosphate + CO2 (R12895, EC 4.1.1.126). Catalysed by flavin prenyltransferase: MCE_05165.
- Isopentenyl diphosphate <=> Dimethylallyl diphosphate (R01123, EC 5.3.3.2). Catalysed by isopentenyl-diphosphate Delta-isomerase: MCE_05625.
- trans,trans-Farnesyl diphosphate => di-trans,poly-cis-Undecaprenyl diphosphate. trans,trans-Farnesyl diphosphate + 8 Isopentenyl diphosphate <=> di-trans,poly-cis-Undecaprenyl diphosphate + 8 Diphosphate (R06447, EC 2.5.1.31). Catalysed by undecaprenyl diphosphate synthase: MCE_03840.
- trans,trans-Farnesyl diphosphate => all-trans-Octaprenyl diphosphate. trans,trans-Farnesyl diphosphate + 5 Isopentenyl diphosphate <=> all-trans-Octaprenyl diphosphate + 5 Diphosphate (R09248, EC 2.5.1.90). Catalysed by octaprenyl-diphosphate synthase: MCE_05320.
